# De Novo Triacylglycerol Biosynthesis TG(18:1(11Z)/20:3(5Z,8Z,11Z)/18:2(9Z,12Z)) (SMP0021873, PW022748)

Organism: Homo sapiens
Category: Metabolic

## Summary
A triglyceride (TG, triacylglycerol, TAG, or triacylglyceride) is an ester derived from glycerol and three fatty acids. Triglycerides are the main constituents of body fat in humans and other animals, as well as vegetable fat. They are also present in the blood to enable the bidirectional transference of adipose fat and blood glucose from the liver, and are a major component of human skin oils. (Wikipedia) De novo biosynthesis of triglycerides is also known as the phosphatidic acid pathway, and it is mainly associated with the liver and adipose tissue. All membrane-localized enzymes are coloured dark green in the image. First, dihydroxyacetone phosphate (or glycerone phosphate) from glycolysis is used by the cytosolic enzyme glycerol-3-phosphate dehydrogenase [NAD(+)] to synthesize sn-glycerol 3-phosphate. Second, the mitochondrial outer membrane enzyme glycerol-3-phosphate acyltransferase esterifies an acyl-group to the sn-1 position of sn-glycerol 3-phosphate to form 1-acyl-sn-glycerol 3-phosphate (lysophosphatidic acid or LPA). The next three steps are localized to the endoplasmic reticulum membrane. The enzyme 1-acyl-sn-glycerol-3-phosphate acyltransferase converts LPA into phosphatidic acid (1,2-diacyl-sn-glycerol 3-phosphate) by esterifying an acyl-group to the sn-2 position of the glycerol backbone. Next, magnesium-dependent phosphatidate phosphatase catalyzes the conversion of phosphatidic acid into diacylglycerol. Last, the enzyme diacylglycerol O-acyltransferase synthesizes triacylglycerol from diacylglycerol and a fatty acyl-CoA.

## Proteins
Glycerol-3-phosphate acyltransferase 1, mitochondrial (GPAM, Q9HCL2); Glycerol-3-phosphate dehydrogenase [NAD(+)], cytoplasmic (GPD1, P21695); 1-acyl-sn-glycerol-3-phosphate acyltransferase alpha (AGPAT1, Q99943); Diacylglycerol O-acyltransferase 1 (DGAT1, O75907); Phosphatidate phosphatase LPIN1 (LPIN1, Q14693)

## Metabolites
Coenzyme A; DG(18:1(11Z)/20:3(5Z,8Z,11Z)/0:0); Dihydroxyacetone phosphate; Glycerol 3-phosphate; Hydrogen Ion; LPA(18:1(11Z)/0:0); Linoleoyl-CoA; Meadoyl-CoA; NAD; NADH; PA(18:1(11Z)/20:3(5Z,8Z,11Z)); Phosphate; TG(18:1(11Z)/20:3(5Z,8Z,11Z)/18:2(9Z,12Z)); Water; cis-Vaccenoyl-CoA

## Reactions
1. NADH + Dihydroxyacetone phosphate + Hydrogen Ion => NAD + Glycerol 3-phosphate; catalysed by Glycerol-3-phosphate dehydrogenase [NAD(+)], cytoplasmic (GPD1)
2. Glycerol 3-phosphate + cis-Vaccenoyl-CoA => Coenzyme A + LPA(18:1(11Z)/0:0); catalysed by Glycerol-3-phosphate acyltransferase 1, mitochondrial (GPAM)
3. Meadoyl-CoA + LPA(18:1(11Z)/0:0) => Coenzyme A + PA(18:1(11Z)/20:3(5Z,8Z,11Z)); catalysed by 1-acyl-sn-glycerol-3-phosphate acyltransferase alpha (AGPAT1)
4. Water + PA(18:1(11Z)/20:3(5Z,8Z,11Z)) => DG(18:1(11Z)/20:3(5Z,8Z,11Z)/0:0) + Phosphate; catalysed by Phosphatidate phosphatase LPIN1 (LPIN1)
5. Linoleoyl-CoA + DG(18:1(11Z)/20:3(5Z,8Z,11Z)/0:0) => Coenzyme A + TG(18:1(11Z)/20:3(5Z,8Z,11Z)/18:2(9Z,12Z)); catalysed by Diacylglycerol O-acyltransferase 1 (DGAT1)

## Linked pathways
Glycolysis via Dihydroxyacetone phosphate

## References
PMID 18238778, PMID 21873652, PMID 16214399, PMID 8944226, PMID 24549054, PMID 7772607, PMID 14702039, PMID 17974005